# Porphyrin metabolism - Streptococcus pneumoniae TIGR4 (virulent serotype 4)
KEGG pathway spn00860
Organism: Streptococcus pneumoniae TIGR4 (virulent serotype 4) (Prokaryotes > Bacteria > Bacilli > Streptococcus)
Derived from the reference map by orthology, which does not show that the pathway is active here.
Class: Metabolism > Metabolism of cofactors and vitamins

[Reactions]
Protoporphyrin => Heme. Protoporphyrin + Fe2+ <=> Heme + 2 H+ (R00310, EC 4.98.1.1). Catalysed by protoporphyrin/coproporphyrin ferrochelatase: hemH (SP_1009).
Coproporphyrin III => Fe-coproporphyrin III. Fe-coproporphyrin III + 2 H+ <=> Coproporphyrin III + Fe2+ (R11329, EC 4.99.1.9). Catalysed by protoporphyrin/coproporphyrin ferrochelatase: hemH.
